Oxidoreduction of electron transfer metabolites in an organism or community that the file does not name
Subsystem of MPB_bin_000002 (msysbio/microbetag), a genome-scale metabolic model of an organism or community that the file does not name. It holds 5 reactions and 7 genes.
The model file names no subsystems; reactions are grouped by the subsystem or pathway that their identifiers have in BiGG, VMH, KEGG or MetaCyc, so a group may be only a fragment of its pathway.

reaction | equation | compartment | EC | gene rule | PMID
CO2FO | Carbon monoxide + Oxidized ferredoxin + H2O → CO2 + Reduced ferredoxin + 2 H+ | cytosol | - | MPB_bin_000002_contig_000001_626 or MPB_bin_000002_contig_000001_980 | -
FORMATE-DEHYDROGENASE-NADP+-RXN | Formate + NADP+ → CO2 + NADPH | cytosol | - | - | -
FNRR3 | Oxidized ferredoxin + Hydrogen → Reduced ferredoxin + 2 H+ | cytosol | - | MPB_bin_000002_contig_000001_106 | -
NADH dehydrogenase (ubiquinone-8 & 3.5 protons) | 4.5 H+ [cytosol] + NADH [cytosol] + Ubiquinone-8 [cytosol] → 3.5 H+ [extracellular space] + NAD+ [cytosol] + Ubiquinol-8 [cytosol] | several | 1.6.5.3 | MPB_bin_000002_contig_000001_1575 and MPB_bin_000002_contig_000001_1576 and MPB_bin_000002_contig_000001_1577 | -
Succinyl-coA reductase (NADPH) | H+ + NADPH + Succinyl-CoA ⇌ CoA + NADP+ + Succinic semialdehyde | cytosol | 1.2.1.76 | MPB_bin_000002_contig_000001_1711 | -